One subsystem of 486.36 (emmamglass/PATHGENN), a genome-scale metabolic model of Neisseria lactamica: 4 reactions and 3 genes.
The model file names no subsystems; reactions are grouped by the subsystem or pathway that their identifiers have in BiGG, VMH, KEGG or MetaCyc, so a group may be only a fragment of its pathway.
The model names genes by KEGG entries, such as aua:M673_10040. These are probably homologs, not this organism's own genes.

- 2-Chloro-5-methyl-cis-dienelactone + H2O ⇌ 2-Chloro-5-methylmaleylacetate + H+ in the cytosol. Dienelactone Hydrolase (EC 3.1.1.45), encoded by aua:M673_10040 or xba:C7S18_18470.
- 3-Chloro-2-methylmaleylacetate + H+ → 3-Chloro-2-methyldienelactone + H2O in the cytosol. Dienelactone Hydrolase (EC 3.1.1.45), encoded by aua:M673_10040 or xba:C7S18_18470.
- Toluol + NADPH + O2 + H+ → o-Cresol + H2O + NADP in the cytosol. Toluene,NADPH:oxogen oxidoreductase (2-hydroxylating) (EC 1.14.13.7), encoded by aql:BXU06_12775.
- NADPH + O2 + H+ + o-Cresol → 3-Methylcatechol + H2O + NADP in the cytosol. o-Cresol,NADPH:oxogen oxidoreductase (2-hydroxylating) (EC 1.14.13.7), encoded by aql:BXU06_12775.

Genes: aua:M673_10040, xba:C7S18_18470, aql:BXU06_12775

Subsystem: Toluene degradation